One subsystem of gapseq_com (YunliEricHsieh/IMIC), a genome-scale metabolic model of an organism or community that the file does not name: 57 reactions and 102 genes.
The model file names no subsystems; reactions are grouped by the subsystem or pathway that their identifiers have in BiGG, VMH, KEGG or MetaCyc, so a group may be only a fragment of its pathway.

reaction | equation | compartment | EC | gene rule | PMID
3-Hydroxykynurenamine:oxygen oxidoreductase(deaminating)(flavin-containing) | 3-Hydroxykynurenamine-c0 + O2-c0 → NH3-c0 + H2O2-c0 + Quinoline-4,8-diol-c0 | c 8 | - | HLX50_12235 | -
5-Hydroxykynurenamine:oxygen oxidoreductase(deaminating)(flavin-containing) | 5-Hydroxykynurenamine-c0 + O2-c0 → NH3-c0 + H2O2-c0 + Quinoline-4,6-diol-c0 | c 8 | - | HLX50_11275 | -
2,5-dioxopentanoate:NADP+ 5-oxidoreductase | NADP-c0 + 2,5-Dioxopentanoate-c0 + H2O-c0 → 2 H+-c0 + 2-Oxoglutarate-c0 + NADPH-c0 | c 8 | - | HLX50_12020 | -
3-aminopropanal:NAD+ oxidoreductase | 2 H+-c0 + NADH-c0 + beta-Alanine-c0 → 3-Aminopropanal-c0 + NAD-c0 + H2O-c0 | c 8 | - | HLX50_07795 | -
3-aminopropanal:NAD+ oxidoreductase | 3-Aminopropanal-c0 + NAD-c0 + H2O-c0 → 2 H+-c0 + NADH-c0 + beta-Alanine-c0 | c 8 | - | HLX50_15205 and HLX50_21835 | -
Indole-3-acetaldehyde:NAD+ oxidoreductase | 2 H+-c0 + NADH-c0 + Indoleacetate-c0 → Indoleacetaldehyde-c0 + NAD-c0 + H2O-c0 | c 8 | - | HLX50_18905 | -
Indole-3-acetaldehyde:NAD+ oxidoreductase | Indoleacetaldehyde-c0 + NAD-c0 + H2O-c0 → 2 H+-c0 + NADH-c0 + Indoleacetate-c0 | c 8 | - | HLX50_19075 | -
2-Propyn-1-al:NAD+ oxidoreductase | 2 H+-c0 + NADH-c0 + Propynoate-c0 → 2-Propyn-1-al-c0 + NAD-c0 + H2O-c0 | c 8 | - | HLX50_20660 | -
2-Propyn-1-al:NAD+ oxidoreductase | 2-Propyn-1-al-c0 + NAD-c0 + H2O-c0 → 2 H+-c0 + NADH-c0 + Propynoate-c0 | c 8 | - | HLX50_17435 | -
4-Trimethylammoniobutanal:NAD+ 1-oxidoreductase | 2 H+-c0 + NADH-c0 + gamma-butyrobetaine-c0 → NAD-c0 + 4-Trimethylammoniobutanal-c0 + H2O-c0 | c 8 | - | HLX50_04175 and HLX50_04180 | -
Acetaldehyde:NAD+ oxidoreductase | Acetaldehyde-c0 + NAD-c0 + H2O-c0 → 2 H+-c0 + NADH-c0 + Acetate-c0 | c 8 | - | HLX50_06030 and HLX50_12375 | -
3,4-Dihydroxyphenylacetaldehyde:NAD+ oxidoreductase | 2 H+-c0 + NADH-c0 + Homoprotocatechuate-c0 → Protocatechuatealdehyde-c0 + NAD-c0 + H2O-c0 | c 8 | - | HLX50_08110 | -
3,4-Dihydroxyphenylacetaldehyde:NAD+ oxidoreductase | Protocatechuatealdehyde-c0 + NAD-c0 + H2O-c0 → 2 H+-c0 + NADH-c0 + Homoprotocatechuate-c0 | c 8 | - | HLX50_08055 | -
(S)-Methylmalonate semialdehyde:NAD+ oxidoreductase | 2 H+-c0 + NADH-c0 + Methylmalonate-c0 → 3-Oxo-2-methylpropanoate-c0 + NAD-c0 + H2O-c0 | c 8 | - | HLX50_08055 | -
(S)-Methylmalonate semialdehyde:NAD+ oxidoreductase | 3-Oxo-2-methylpropanoate-c0 + NAD-c0 + H2O-c0 → 2 H+-c0 + NADH-c0 + Methylmalonate-c0 | c 8 | - | HLX50_07960 | -
Imidazole acetaldehyde:NAD+ oxidoreductase | 2 H+-c0 + NADH-c0 + 4-Imidazoleacetate-c0 → Imidazole acetaldehyde-c0 + NAD-c0 + H2O-c0 | c 8 | - | HLX50_01270 | -
Imidazole acetaldehyde:NAD+ oxidoreductase | Imidazole acetaldehyde-c0 + NAD-c0 + H2O-c0 → 2 H+-c0 + NADH-c0 + 4-Imidazoleacetate-c0 | c 8 | - | HLX50_08065 | -
3alpha,7alpha-Dihydroxy-5beta-cholestan-26-al:NAD+ oxidoreductase | 2 H+-c0 + NADH-c0 + 3alpha,7alpha-Dihydroxy-5beta-cholestanate-c0 → 3alpha,7alpha-Dihydroxy-5beta-cholestan-26-al-c0 + NAD-c0 + H2O-c0 | c 8 | - | HLX50_02140 or HLX50_04245 or HLX50_08315 | -
3alpha,7alpha-Dihydroxy-5beta-cholestan-26-al:NAD+ oxidoreductase | 3alpha,7alpha-Dihydroxy-5beta-cholestan-26-al-c0 + NAD-c0 + H2O-c0 → 2 H+-c0 + NADH-c0 + 3alpha,7alpha-Dihydroxy-5beta-cholestanate-c0 | c 8 | - | HLX50_02140 or HLX50_04245 or HLX50_08315 | -
3,4-Dihydroxymandelaldehyde:NAD+ oxidoreductase | 2 H+-c0 + NADH-c0 + Dihydroxymandelic acid-c0 → 3,4-Dihydroxymandelaldehyde-c0 + NAD-c0 + H2O-c0 | c 8 | - | HLX50_07725 and HLX50_09165 | -
3,4-Dihydroxymandelaldehyde:NAD+ oxidoreductase | 3,4-Dihydroxymandelaldehyde-c0 + NAD-c0 + H2O-c0 → 2 H+-c0 + NADH-c0 + Dihydroxymandelic acid-c0 | c 8 | - | HLX50_05355 or HLX50_09775 or HLX50_10420 or HLX50_18945 or HLX50_19225 | -
3-Methoxy-4-hydroxyphenylglycolaldehyde:NAD+ oxidoreductase | 2 H+-c0 + NADH-c0 + Vanillylmandelic acid-c0 → 3-Methoxy-4-hydroxyphenylglycolaldehyde-c0 + NAD-c0 + H2O-c0 | c 8 | - | HLX50_05355 or HLX50_09775 or HLX50_19225 | -
3-Methoxy-4-hydroxyphenylglycolaldehyde:NAD+ oxidoreductase | 3-Methoxy-4-hydroxyphenylglycolaldehyde-c0 + NAD-c0 + H2O-c0 → 2 H+-c0 + NADH-c0 + Vanillylmandelic acid-c0 | c 8 | - | HLX50_21060 or HLX50_22345 | -
5-Hydroxyindoleacetaldehyde:NAD+ oxidoreductase | 2 H+-c0 + NADH-c0 + 5-Hydroxyindoleacetate-c0 → 5-Hydroxyindoleacetaldehyde-c0 + NAD-c0 + H2O-c0 | c 8 | - | HLX50_05355 or HLX50_09775 or HLX50_10420 or HLX50_18945 or HLX50_19225 | -
5-Hydroxyindoleacetaldehyde:NAD+ oxidoreductase | 5-Hydroxyindoleacetaldehyde-c0 + NAD-c0 + H2O-c0 → 2 H+-c0 + NADH-c0 + 5-Hydroxyindoleacetate-c0 | c 8 | - | HLX50_05355 or HLX50_09775 or HLX50_10420 or HLX50_18945 or HLX50_19225 | -
N4-Acetylaminobutanal:NAD+ oxidoreductase | 2 H+-c0 + NADH-c0 + 4-Acetamidobutanoate-c0 → N4-Acetylaminobutanal-c0 + NAD-c0 + H2O-c0 | c 8 | - | HLX50_22300 | -
N4-Acetylaminobutanal:NAD+ oxidoreductase | N4-Acetylaminobutanal-c0 + NAD-c0 + H2O-c0 → 2 H+-c0 + NADH-c0 + 4-Acetamidobutanoate-c0 | c 8 | - | - | -
Chloroacetaldehyde:NAD+ oxidoreductase | 2 H+-c0 + NADH-c0 + Chloroacetic acid-c0 → 2-Chloroethanal-c0 + NAD-c0 + H2O-c0 | c 8 | - | HLX50_21315 | -
Chloroacetaldehyde:NAD+ oxidoreductase | 2-Chloroethanal-c0 + NAD-c0 + H2O-c0 → 2 H+-c0 + NADH-c0 + Chloroacetic acid-c0 | c 8 | - | - | -
Aldehyde:NAD+ oxidoreductase | 2 H+-c0 + NADH-c0 + Perillic acid-c0 → Perillaldehyde-c0 + NAD-c0 + H2O-c0 | c 8 | - | HLX50_02890 or HLX50_04960 | -
Aldehyde:NAD+ oxidoreductase | Perillaldehyde-c0 + NAD-c0 + H2O-c0 → 2 H+-c0 + NADH-c0 + Perillic acid-c0 | c 8 | - | HLX50_10285 | -
1-octanal dehydrogenase (NAD+) | 2 H+-c0 + NADH-c0 + octanoate-c0 → octanal-c0 + NAD-c0 + H2O-c0 | c 8 | - | HLX50_21315 | -
1-octanal dehydrogenase (NAD+) | octanal-c0 + NAD-c0 + H2O-c0 → 2 H+-c0 + NADH-c0 + octanoate-c0 | c 8 | - | HLX50_07270 | -
3-Butyn-1-al:NAD+ oxidoreductase | 2 H+-c0 + NADH-c0 + 3-Butynoate-c0 → 3-Butyn-1-al-c0 + NAD-c0 + H2O-c0 | c 8 | - | - | -
3-Butyn-1-al:NAD+ oxidoreductase | 3-Butyn-1-al-c0 + NAD-c0 + H2O-c0 → 2 H+-c0 + NADH-c0 + 3-Butynoate-c0 | c 8 | - | HLX50_08370 and HLX50_10840 and HLX50_10855 and HLX50_10860 and HLX50_10865 | -
2,5-dioxopentanoate:NADP+ 5-oxidoreductase | 2 H+-c0 + 2-Oxoglutarate-c0 + NADPH-c0 → NADP-c0 + 2,5-Dioxopentanoate-c0 + H2O-c0 | c 8 | - | HLX50_21900 | -
4-Aminobutyraldehyde:NAD+ oxidoreductase | 4-Aminobutanal-c0 + NADP-c0 + H2O-c0 → 2 H+-c0 + GABA-c0 + NADPH-c0 | c 8 | - | HLX50_01105 | -
D-Glyceraldehyde:NAD+ oxidoreductase | D-Glyceraldehyde-c0 + NAD-c0 + H2O-c0 → 2 H+-c0 + NADH-c0 + Glycerate-c0 | c 8 | - | HLX50_20975 or HLX50_09600 or HLX50_20965 or HLX50_20970 | -
Tryptamine:oxygen oxidoreductase(deaminating) | O2-c0 + Tryptamine-c0 + H2O-c0 → Indoleacetaldehyde-c0 + NH3-c0 + H2O2-c0 | c 8 | - | HLX50_11870 | -
Tyramine:oxygen oxidoreductase(deaminating)(flavin-containing) | Tyramine-c0 + O2-c0 + H2O-c0 → 4-Hydroxyphenylacetaldehyde-c0 + NH3-c0 + H2O2-c0 | c 8 | - | HLX50_10965 | -
aminoacetone:oxygen oxidoreductase(deaminating) | Aminoacetone-c0 + O2-c0 + H2O-c0 → 2-Oxopropanal-c0 + NH3-c0 + H2O2-c0 | c 8 | - | HLX50_05355 or HLX50_09775 or HLX50_10420 or HLX50_18945 or HLX50_19225 | -
4-[(1R)-2-Amino-1-hydroxyethyl]-1,2-benzenediol:oxygen oxidoreductase(deaminating)(flavin-containing) | Arterenol-c0 + O2-c0 + H2O-c0 → 3,4-Dihydroxymandelaldehyde-c0 + NH3-c0 + H2O2-c0 | c 8 | - | HLX50_01105 or HLX50_07105 or HLX50_07185 or HLX50_07970 or HLX50_19530 or HLX50_20155 or HLX50_22685 or HLX50_23205 | -
4-aminobutanal:NAD+ 1-oxidoreductase | 4-Aminobutanal-c0 + NAD-c0 + H2O-c0 → 2 H+-c0 + NADH-c0 + GABA-c0 | c 8 | - | HLX50_20170 | -
Phenethylamine:oxygen oxidoreductase (deaminating) | Phenethylamine-c0 + O2-c0 + H2O-c0 → alpha-Tolualdehyde-c0 + NH3-c0 + H2O2-c0 | c 8 | - | HLX50_12760 | -
5-Hydroxytryptamine:oxygen oxidoreductase(deaminating)(flavin-containing) | Serotonin-c0 + O2-c0 + H2O-c0 → 5-Hydroxyindoleacetaldehyde-c0 + NH3-c0 + H2O2-c0 | c 8 | - | HLX50_07530 | -
4-[(1R)-1-Hydroxy-2-(methylamino)ethyl]-1,2-benzenediol:oxygen oxidoreductase(deaminating)(flavin-containing) | L-Adrenaline-c0 + O2-c0 + H2O-c0 → 3,4-Dihydroxymandelaldehyde-c0 + Methanamine-c0 + H2O2-c0 | c 8 | - | HLX50_06040 | -
D-Glucuronolactone:NAD+ oxidoreductase | Glucurone-c0 + NAD-c0 + 2 H2O-c0 → 3 H+-c0 + NADH-c0 + D-Glucarate-c0 | c 8 | - | HLX50_12595 or HLX50_12600 | -
4-Trimethylammoniobutanal:NAD+ 1-oxidoreductase | NAD-c0 + 4-Trimethylammoniobutanal-c0 + H2O-c0 → 2 H+-c0 + NADH-c0 + gamma-butyrobetaine-c0 | c 8 | - | HLX50_04865 | -
N-Acetylputrescine:oxygen oxidoreductase(deaminating)(flavin-containing) | N-Acetylputrescine-c0 + O2-c0 + H2O-c0 → N4-Acetylaminobutanal-c0 + NH3-c0 + H2O2-c0 | c 8 | - | HLX50_03515 | -
4-(2-Aminoethyl)-1,2-benzenediol:oxygen oxidoreductase(deaminating)(flavin-containing) | Dopamine-c0 + O2-c0 + H2O-c0 → Protocatechuatealdehyde-c0 + NH3-c0 + H2O2-c0 | c 8 | - | HLX50_08075 | -
N-Methylhistamine:oxygen oxidoreductase (deaminating) (copper-containing) | 3-Methylhistamine-c0 + O2-c0 + H2O-c0 → Methylimidazoleacetaldehyde-c0 + NH3-c0 + H2O2-c0 | c 8 | - | (HLX50_01275 and (HLX50_02025 or HLX50_02140 or HLX50_04245 or HLX50_05355 or HLX50_06070 or HLX50_08055 or HLX50_08315 or HLX50_08810 or HLX50_09540 or HLX50_09770 or HLX50_09775 or HLX50_09810 or HLX50_10420 or HLX50_10870 or HLX50_11865 or HLX50_12035 or HLX50_12590 or HLX50_12600 or HLX50_12605 or HLX50_12615 or HLX50_12620 or HLX50_12630 or HLX50_12875 or HLX50_12880 or HLX50_16200 or HLX50_18945 or HLX50_19225 or HLX50_20600 or HLX50_20680 or HLX50_20705 or HLX50_22920 or HLX50_24185 or HLX50_24845) and (HLX50_04175 or HLX50_10145 or HLX50_21100) and HLX50_04790 and HLX50_12595 and HLX50_20985) or HLX50_10275 | -
3-Methoxytyramine:oxygen oxidoreductase (deaminating) (copper-containing) | 3-Methoxytyramine-c0 + O2-c0 + H2O-c0 → 3-Methoxy-4-hydroxyphenylacetaldehyde-c0 + NH3-c0 + H2O2-c0 | c 8 | - | HLX50_12195 | -
L-Normetanephrine:oxygen oxidoreductase (deaminating) (copper-containing) | L-Normetanephrine-c0 + O2-c0 + H2O-c0 → NH3-c0 + 3-Methoxy-4-hydroxyphenylglycolaldehyde-c0 + H2O2-c0 | c 8 | - | HLX50_07960 | -
L-Metanephrine:oxygen oxidoreductase (deaminating) (flavin-containing) | L-Metanephrine-c0 + O2-c0 + H2O-c0 → Methanamine-c0 + 3-Methoxy-4-hydroxyphenylglycolaldehyde-c0 + H2O2-c0 | c 8 | - | HLX50_06850 | -
didemethylcitalopram:oxygen oxidoreductase(deaminating)(flavin-containing) | Didemethylcitalopram-c0 + O2-c0 + H2O-c0 → Citalopram aldehyde-c0 + NH3-c0 + H2O2-c0 | c 8 | - | HLX50_07235 | -
Citalopram:oxygen oxidoreductase(deaminating)(flavin-containing) | Citalopram-c0 + O2-c0 + H2O-c0 → Citalopram aldehyde-c0 + H2O2-c0 + (CH3)2NH-c0 | c 8 | - | HLX50_22775 and HLX50_22770 | -
Demethylcitalopram:oxygen oxidoreductase(deaminating)(flavin-containing) | Demethylcitalopram-c0 + O2-c0 + H2O-c0 → Methanamine-c0 + Citalopram aldehyde-c0 + H2O2-c0 | c 8 | - | HLX50_03120 or HLX50_08160 | -

Genes: HLX50_12020, HLX50_06030, HLX50_12375, HLX50_07795, HLX50_20975, HLX50_09600, HLX50_20965, HLX50_20970, HLX50_01105, HLX50_11870, HLX50_10965, HLX50_05355, HLX50_09775, HLX50_10420, HLX50_18945, HLX50_19225, HLX50_07105, HLX50_07185, HLX50_07970, HLX50_19530, HLX50_20155, HLX50_22685, HLX50_23205, HLX50_20170, HLX50_12760, HLX50_19075, HLX50_07530, HLX50_06040, HLX50_17435, HLX50_12595, HLX50_12600, HLX50_04865, HLX50_08055, HLX50_07960, HLX50_03515, HLX50_08065, HLX50_08075, HLX50_02140, HLX50_04245, HLX50_08315, HLX50_01275, HLX50_02025, HLX50_06070, HLX50_08810, HLX50_09540, HLX50_09770, HLX50_09810, HLX50_10870, HLX50_11865, HLX50_12035, HLX50_12590, HLX50_12605, HLX50_12615, HLX50_12620, HLX50_12630, HLX50_12875, HLX50_12880, HLX50_16200, HLX50_20600, HLX50_20680, HLX50_20705, HLX50_22920, HLX50_24185, HLX50_24845, HLX50_04175, HLX50_10145, HLX50_21100, HLX50_04790, HLX50_20985, HLX50_10275, HLX50_12195, HLX50_21060, HLX50_22345, HLX50_06850, HLX50_12235, HLX50_11275, HLX50_10285, HLX50_07270, HLX50_07235, HLX50_22775, HLX50_22770, HLX50_03120, HLX50_08160, HLX50_08370, HLX50_10840, HLX50_10855, HLX50_10860, HLX50_10865, HLX50_21900, HLX50_15205, HLX50_21835, HLX50_18905, HLX50_20660, HLX50_04180, HLX50_08110, HLX50_01270, HLX50_07725, HLX50_09165, HLX50_22300, HLX50_21315, HLX50_02890, HLX50_04960

Subsystem: putrescine degradation III